# Fructose and mannose metabolism - Mesomycoplasma hyorhinis MCLD
KEGG pathway mhm00051
Organism: Mesomycoplasma hyorhinis MCLD (Prokaryotes > Bacteria > Mycoplasmatota > Mesomycoplasma)
Genes are placed on KEGG's reference pathway by orthology. The organism may not use every step.
Class: Metabolism > Carbohydrate metabolism

[Reactions]
* D-Fructose 6-phosphate <=> D-Mannose 6-phosphate. D-Mannose 6-phosphate <=> D-Fructose 6-phosphate (R00772, EC 5.3.1.8). Catalysed by mannose-6-phosphate isomerase: SRH_03290.
* D-Fructose 6-phosphate => D-Fructose 1,6-bisphosphate. ATP + D-Fructose 6-phosphate <=> ADP + D-Fructose 1,6-bisphosphate (R00756, EC 2.7.1.11). Catalysed by 6-phosphofructokinase 1: SRH_03085.
* D-Fructose 1,6-bisphosphate <=> D-Glyceraldehyde 3-phosphate. D-Fructose 1,6-bisphosphate <=> Glycerone phosphate + D-Glyceraldehyde 3-phosphate (R01068, EC 4.1.2.13). Catalysed by fructose-bisphosphate aldolase, class II: SRH_01635.
* D-Glyceraldehyde 3-phosphate <=> Glycerone phosphate (R01015, EC 5.3.1.1). Catalysed by triosephosphate isomerase (TIM): SRH_01225.
* D-Fructose 1-phosphate <=> Glycerone phosphate + D-Glyceraldehyde (R02568, EC 4.1.2.13). Catalysed by fructose-bisphosphate aldolase, class II: SRH_01635.
* D-Fructose 1-phosphate => D-Fructose 1,6-bisphosphate. ATP + D-Fructose 1-phosphate <=> ADP + D-Fructose 1,6-bisphosphate (R13203, EC 2.7.1.56). Catalysed by 1-phosphofructokinase: SRH_03285.
* D-Fructose => D-Fructose 1-phosphate. Protein N(pi)-phospho-L-histidine + D-Fructose <=> Protein histidine + D-Fructose 1-phosphate (R03232, EC 2.7.1.202). Catalysed by fructose PTS system EIIBC or EIIC component: SRH_00790.
* D-Allose 6-phosphate <=> D-Allulose 6-phosphate (R09030, EC 5.3.1.6). Catalysed by ribose 5-phosphate isomerase B: SRH_02425.
* Mannitol => D-Mannitol 1-phosphate. Protein N(pi)-phospho-L-histidine + Mannitol <=> Protein histidine + D-Mannitol 1-phosphate (R02704, EC 2.7.1.197). Catalysed by mannitol PTS system EIIA component: SRH_01135; mannitol PTS system EIICBA or EIICB component: SRH_01120.
